Thiamine metabolism in Escherichia coli KTE105
Subsystem of AGORA2 Escherichia coli KTE105, a genome-scale metabolic model of Escherichia coli KTE105, version 2.01. It holds 15 reactions and 22 genes.

1. 4-amino-5-hydroxymethyl-2-methylpyrimidine synthetase (AHMMPS)
   5-amino-1-(5-phospho-D-ribosyl)imidazole + Water -> 4-Amino-5-hydroxymethyl-2-methylpyrimidine + glycolaldehyde + 0.5 O2 + hydrogenphosphate  (cytosol)
   Genes: WI7_RS02615

2. hydroxymethylpyrimidine kinase (ATP) (HMPK1), EC 2.7.1.49
   4-Amino-5-hydroxymethyl-2-methylpyrimidine + ATP -> 4-Amino-2-methyl-5-phosphomethylpyrimidine + ADP + proton  (cytosol)
   Genes: WI7_RS12215

3. phosphomethylpyrimidine kinase (PMPK), EC 2.7.4.7
   4-Amino-2-methyl-5-phosphomethylpyrimidine + ATP -> 2-Methyl-4-amino-5-hydroxymethylpyrimidine diphosphate + ADP  (cytosol)
   Genes: 1169373.3.2253_18.peg

4. thiamine-phosphate diphosphorylase (TMPPP), EC 2.5.1.3
   2-Methyl-4-amino-5-hydroxymethylpyrimidine diphosphate + 4-Methyl-5-(2-phosphoethyl)-thiazole + proton -> Diphosphate + Thiamin monophosphate  (cytosol)
   Genes: WI7_RS02620

5. Thiamin Phosphatase (THMP), EC 3.1.3.1, 3.1.3.100, 3.1.3.2
   Water + Thiamin monophosphate -> hydrogenphosphate + Thiamin  (cytosol)
   Genes: WP_001309561.1

6. thiamine kinase (TMK), EC 2.7.1.89
   ATP + Thiamin -> ADP + proton + Thiamin monophosphate  (cytosol)
   Genes: WP_001116587.1 or WI7_RS17460

7. thiamine-phosphate kinase (TMPK), EC 2.7.4.16
   ATP + Thiamin monophosphate -> ADP + Thiamine diphosphate  (cytosol)
   Genes: WP_000742099.1 or WI7_RS20825

8. Thiamine-phosphate diphosphorylase (TMPPP_1)
   2-Methyl-4-amino-5-hydroxymethylpyrimidine diphosphate + 4-Methyl-5-[2-(phosphonooxy)ethyl]-1,3-thiazole-2-carboxylate + 2 proton <-> Carbon dioxide + Diphosphate + Thiamin monophosphate  (cytosol)
   Genes: 1169373.3.4248_5.peg

9. thiaminase (TMN), EC 3.5.99.2
   Water + Thiamin -> 4-Amino-5-hydroxymethyl-2-methylpyrimidine + 4-Methyl-5-(2-hydroxyethyl)-thiazole + proton  (cytosol)
   Genes: WP_001237072.1 or WI7_RS19495

10. hydroxyethylthiazole kinase (HETZK), EC 2.7.1.50
   4-Methyl-5-(2-hydroxyethyl)-thiazole + ATP -> 4-Methyl-5-(2-phosphoethyl)-thiazole + ADP + proton  (cytosol)
   Genes: WP_001195596.1 or WI7_RS12210

11. 4-amino-2-methyl-5-phosphomethylpyrimidine synthetase (AMPMS2)
   5-amino-1-(5-phospho-D-ribosyl)imidazole + Water + Nicotinamide adenine dinucleotide -> 4-Amino-2-methyl-5-phosphomethylpyrimidine + 2 Formate + 3 proton + Nicotinamide adenine dinucleotide - reduced  (cytosol)

12. 4-amino-2-methyl-5-phosphomethylpyrimidine synthetase (AMPMS3)
   5-amino-1-(5-phospho-D-ribosyl)imidazole + S-Adenosyl-L-methionine -> 4-Amino-2-methyl-5-phosphomethylpyrimidine + carbon monoxide + 5-Deoxyadenosine + Formate + 2 proton + L-methionine  (cytosol)
   Genes: 1169373.3.4249_16.peg

13. tRNA uracil 4-sulfurtransferase (THII)
   Adenylyl-[ThiS protein] + S-sulfanylcysteine-[IscS protein] + Nicotinamide adenine dinucleotide phosphate - reduced <-> AMP + HS-[IscS protein] + Nicotinamide adenine dinucleotide phosphate + Thiocarboxy-[ThiS protein]  (cytosol)
   Genes: 1169373.3.452_15.peg

14. Thiazole synthase (DXYTST)
   1-deoxy-D-xylulose 5-phosphate + Iminoglycine + Thiocarboxy-[ThiS protein] <-> 2-[(2R,5Z)-2-Carboxy-4-methylthiazol-5(2H)-ylidene]ethyl phosphate + 2 Water + proton + [ThiS protein]  (cytosol)
   Genes: 1169373.3.4245.peg

15. thiazole phosphate synthesis (THZPSN)
   ATP + L-cysteine + 1-deoxy-D-xylulose 5-phosphate + L-tyrosine -> 4-Hydroxy-benzyl alcohol + 4-Methyl-5-(2-phosphoethyl)-thiazole + L-alanine + AMP + Carbon dioxide + Water + proton + Diphosphate  (cytosol)
   Genes: (WP_001166230.1 or WI7_RS02630) and WP_000144587.1 and unknown gene and WI7_RS02625 and unknown gene and WI7_RS02635

Genes: WI7_RS02615, 1169373.3.4249_16.peg, 1169373.3.4245.peg, WP_001195596.1, WI7_RS12210, WI7_RS12215, 1169373.3.2253_18.peg, 1169373.3.452_15.peg, WP_001309561.1, WP_001166230.1, WI7_RS02630, WP_000144587.1, WI7_RS02625, WI7_RS02635, WP_001116587.1, WI7_RS17460, WP_001237072.1, WI7_RS19495, WP_000742099.1, WI7_RS20825, WI7_RS02620, 1169373.3.4248_5.peg